NAD/NADP-NADH/NADPH cytosolic interconversion (yeast) in Pseudomonas putida KT2440
Subsystem of RA10 (SystemsBioinformatics/pub-data), a genome-scale metabolic model of Pseudomonas putida KT2440. It holds 4 reactions and 6 genes.

1. acetaldehyde:NADP+ oxidoreductase;acetaldehyde dehydrogenase, EC 1.2.1.4
   acetaldehyde + NADP+ + H2O => acetate + NADPH + 2 H+  (system)
   Genes: PP_2487

2. isocitrate dehydrogenase;NADP-dependent isocitrate dehydrogenase;NADP+-dependent isocitrate dehydrogenase, EC 1.1.1.42
   NADP+ + D-threo-isocitrate <=> 2-oxoglutarate + CO2 + NADPH  (system)
   Genes: PP_4012

3. glucose-6-phosphate dehydrogenase;glucose-6-phosphate 1-dehydrogenase;NADP+-dependent glucose-6-phosphate dehydrogenase, EC 1.1.1.49
   D-glucose-6-phosphate + NADP+ => 6-phospho D-glucono-1,5-lactone + NADPH + H+  (system)
   Genes: PP_1022 or PP_4042 or PP_5351

4. NAD kinase;NAD(+) kinase, EC 2.7.1.23
   ATP + NAD+ => ADP + NADP+ + H+  (system)
   Genes: PP_2012